Lactobacillus rhamnosus CASL (Tjmoutinho/Lactobacillus), a genome-scale metabolic model of Lacticaseibacillus rhamnosus CASL: subsystems with one or two reactions
The model file names no subsystems; reactions are grouped by the subsystem or pathway that their identifiers have in BiGG, VMH, KEGG or MetaCyc, so a group may be only a fragment of its pathway.

- H2O + NAD + trans-2-Methyl-5-isopropylhexa-2,5-dienal ⇌ NADH + 2 H+ + trans-2-Methyl-5-isopropylhexa-2,5-dienoic acid in the cytosol. trans-2-Methyl-5-isopropylhexa-2,5-dienal dehydrogenase (EC 1.2.1.-), encoded by 1078018_._5_._peg_._3.
- H2O + NAD + cis-2-Methyl-5-isopropylhexa-2,5-dienal ⇌ NADH + 2 H+ + cis-2-Methyl-5-isopropylhexa-2,5-dienoic acid in the cytosol. cis-2-Methyl-5-isopropylhexa-2,5-dienal dehydrogenase (EC 1.2.1.-), encoded by 1078018_._5_._peg_._3.
Subsystem: Limonene and pinene degradation

- S-Ribosylhomocysteine → Homocysteine + 4-5-dihydroxy-2-3-pentanedione in the cytosol. S-ribosylhomocysteine lyase (EC 4.4.1.21), encoded by 1078018_._5_._peg_._1669.
Subsystem: S-adenosyl-L-methionine cycle I

- H2O + H+ + Guanosine ⇌ NH3 + Xanthosine in the cytosol. Guanosine aminohydrolase (EC 3.5.4.15), encoded by 1078018_._5_._peg_._2184.
Subsystem: superpathway of purines degradation in plants

- Glycerol-3-phosphate + Ubiquinone-8 → Glycerone-phosphate + Ubiquinol-8 in the cytosol. sn-glycerol 3-phosphate:ubiquinone-8 oxidoreductase (EC 1.1.5.3, 1.1.99.5), encoded by 1078018_._5_._peg_._710.
- Glycerol-3-phosphate + 2-Demethylmenaquinone 8 ⇌ Glycerone-phosphate + 2-Demethylmenaquinol 8 in the cytosol. anaerobic glycerol-3-phosphate dehydrogenase (EC 1.1.5.3, 1.1.99.5), encoded by 1078018_._5_._peg_._710.
Subsystem: glycerol-3-phosphate to cytochrome bo oxidase electron transfer

- D-Arabinose5-phosphate ⇌ D-Ribulose5-phosphate in the cytosol. D-arabinose-5-phosphate aldose-ketose-isomerase (EC 5.3.1.13), encoded by 1078018_._5_._peg_._1765.
Subsystem: superpathway of (Kdo)2-lipid A biosynthesis

- H2O + PPi → 2 Phosphate + H+ in the cytosol. diphosphate phosphohydrolase (EC 3.6.1.1), encoded by 1078018_._5_._peg_._2171.
Subsystem: (aminomethyl)phosphonate degradation

- H2O + N-Acetyl-beta-alanine ⇌ Acetate + beta-Alanine in the cytosol. N-Acetyl-beta-alanine amidohydrolase (EC 3.5.1.21), encoded by 1078018_._5_._peg_._656 or 1078018_._5_._peg_._962.
- beta-Alanyl-CoA ⇌ NH3 + Acrylyl-CoA in the cytosol. beta-alanyl-CoA ammonia-lyase (acryloyl-CoA-forming) (EC 4.3.1.6), encoded by 1078018_._5_._peg_._802.
Subsystem: beta-Alanine metabolism

- CTP + Ciliatine ⇌ PPi + H+ + CMPciliatine in the cytosol. CTP:ethanolamine-phosphate cytidylyltransferase (EC 2.7.7.14), encoded by 1078018_._5_._peg_._425.
Subsystem: Phosphonate and phosphinate metabolism

- D-Mucic acid → H2O + 5-Dehydro-4-deoxy-D-glucarate in the cytosol. galactarate hydro-lyase (5-dehydro-4-deoxy-D-glucarate-forming) (EC 4.2.1.42), encoded by 1078018_._5_._peg_._596.
- H2O + L-Ascorbate 6-phosphate → 3-keto-L-gulonate-6-phosphate in the cytosol. L-ascorbate 6-phosphate lactonase (EC 3.1.1.-), encoded by 1078018_._5_._peg_._1550 or 1078018_._5_._peg_._2541.
Subsystem: Ascorbate and aldarate metabolism

- NAD + 2-Deoxy-D-gluconate ⇌ NADH + H+ + 3-Dehydro-2-deoxy-D-gluconate in the cytosol. 2-deoxy-D-gluconate 3-dehydrogenase (EC 1.1.1.125), encoded by 1078018_._5_._peg_._1766.
Subsystem: 2-deoxy-D-glucose 6-phosphate degradation

- H2O + NAD + beta-Alanopine ⇌ NADH + Pyruvate + H+ + beta-Alanine in the cytosol. N-(D-1-carboxyethyl)-beta-alanine:NAD+ oxidoreductase (beta-alanine-forming) (EC 1.5.1.26), encoded by 1078018_._5_._peg_._382.
Subsystem: pyruvate fermentation to opines

- 2 Acetyl-CoA ⇌ CoA + Acetoacetyl-CoA in the cytosol. Acetyl-CoA:acetyl-CoA C-acetyltransferase (EC 2.3.1.9), encoded by 1078018_._5_._peg_._964 or 1078018_._5_._peg_._964.
- NAD + 1-Alcohol ⇌ NADH + H+ + RCHO in the cytosol. primary_alcohol:NAD+ oxidoreductase (EC 1.1.1.1, 1.1.1.71), encoded by 1078018_._5_._peg_._1676 or 1078018_._5_._peg_._893.
Subsystem: Fatty Acid Degradation

- S-Adenosyl-L-methionine + Cycloartenol ⇌ S-Adenosyl-homocysteine + H+ + 24-Methylenecycloartanol in the cytosol. rxn07312 (EC 2.1.1.41), encoded by 1078018_._5_._peg_._381.
- S-Adenosyl-L-methionine + Zymosterol ⇌ S-Adenosyl-homocysteine + H+ + Fecosterol in the cytosol. S-Adenosyl-L-methionine:zymosterol C-methyltransferase (EC 2.1.1.41), encoded by 1078018_._5_._peg_._381.
Subsystem: Steroid biosynthesis

- 2 Sucrose ⇌ D-Glucose + 1F-beta-D-Fructosylsucrose in the cytosol. sucrose:sucrose 1'-beta-D-fructosyltransferase (EC 2.4.1.99), encoded by 1078018_._5_._peg_._1759 or 1078018_._5_._peg_._2561.
Subsystem: fructan biosynthesis

- Glycerol [cytosol] ⇌ Glycerol [extracellular]. glycerol transport in/out via diffusion reversible, encoded by 1078018_._5_._peg_._2191 or 1078018_._5_._peg_._711.
Subsystem: glycerol degradation I

- ATP + Dephospho-CoA ⇌ Adenine + 2'-(5''-triphosphoribosyl)-3'-dephospho-CoA in the cytosol. ATP:3'-dephospho-CoA 5-triphosphoribosyltransferase (EC 2.4.2.52, 2.7.8.25), encoded by 1078018_._5_._peg_._2714.
Subsystem: citrate lyase activation

- L-Arginine + Glyceraldehyde3-phosphate ⇌ Phosphate + H+ + L-N2-(2-Carboxyethyl)arginine in the cytosol. rxn03762 (EC 2.5.1.66), encoded by 1078018_._5_._peg_._1690.
Subsystem: Clavulanic acid biosynthesis

- H2O + Benzamide → NH3 + Benzoate in the cytosol. Acylamide aminohydrolase (EC 3.5.1.4), encoded by 1078018_._5_._peg_._1001.
Subsystem: Aminobenzoate degradation

- H2O + Acetyl-CoA + Acetoacetyl-CoA → CoA + H+ + HMG-CoA in the cytosol. acetyl-CoA:acetoacetyl-CoA C-acetyltransferase (thioester-hydrolysing, carboxymethyl-forming) (EC 2.3.3.10, 4.1.3.5), encoded by 1078018_._5_._peg_._966.
Subsystem: Synthesis and degradation of ketone bodies

- 2 GSH + 15(S)-HPETE ⇌ H2O + Oxidized glutathione + 15(S)-HETE in the cytosol. Glutathione: 15-HPETE oxidoreductase (EC 1.11.1.9), encoded by 1078018_._5_._peg_._1362.
- 2 GSH + 5(S)-HPETE ⇌ H2O + Oxidized glutathione + 5-HETE in the cytosol. Glutathione: 5-HPETE oxidoreductase (EC 1.11.1.9), encoded by 1078018_._5_._peg_._1362.
Subsystem: Arachidonic acid metabolism

- CMP + 2 H+ + Plasmenylethanolamine ⇌ CDPethanolamine + 1-Alkenyl-2-acylglycerol in the cytosol. rxn07261 (EC 2.7.8.1), encoded by 1078018_._5_._peg_._2005.
- CDPethanolamine + 1-Alkyl-2-acylglycerol ⇌ CMP + 2 H+ + 1-Alkyl-2-acylglycerophosphoethanolamine in the cytosol. CDPethanolamine:1-alkyl-2-acylglycerol ethanolaminephosphotransferase (EC 2.7.8.1), encoded by 1078018_._5_._peg_._2005.
Subsystem: Ether lipid metabolism

- ATP + Lipoate ⇌ PPi + Lipoyl-AMP in the cytosol. ATP:lipoate adenylyltransferase (EC 2.7.7.63), encoded by 1078018_._5_._peg_._1995.
Subsystem: Lipoic acid metabolism

- UDP-galactose + Undecaprenylphosphate ⇌ UMP + alpha-D-Galactosyl-diphosphoundecaprenol in the cytosol. UDP galactose:undecaprenyl-phosphate galactose phosphotransferase (EC 2.7.8.6), encoded by 1078018_._5_._peg_._232 or 1078018_._5_._peg_._594.
Subsystem: succinoglycan biosynthesis

- H+ + Selenophosphate + L-Seryl-tRNA(Sec) ⇌ Phosphate + L-Selenocysteinyl-tRNA(Sec) in the cytosol. selenophosphate:L-seryl-tRNASec selenium transferase (EC 2.9.1.1), encoded by 1078018_._5_._peg_._1427 or 1078018_._5_._peg_._420.
Subsystem: Selenocompound metabolism

- H2O + NAD + 1-Hydroxy-2-naphthaldehyde ⇌ NADH + 2 H+ + 1-Hydroxy-2-naphthoate in the cytosol. rxn03921 (EC 1.2.1.-), encoded by 1078018_._5_._peg_._3.
- H2O + NAD + o-Formylbenzoic acid ⇌ NADH + 2 H+ + Phthalate in the cytosol. 2-formylbenzoate:NAD+ oxidoreductase (EC 1.2.1.78), encoded by 1078018_._5_._peg_._3.
Subsystem: Polycyclic aromatic hydrocarbon degradation

- 2-Oxo-6-aminocaproate → H2O + H+ + delta1-Piperideine-2-carboxylate in the cytosol. 6-Amino-2-oxohexanoate cyclation, no gene assigned.
- H2O + NADP + Lysopine ⇌ NADPH + Pyruvate + L-Lysine + H+ in the cytosol. N2-(D-1-carboxylethyl)-L-lysine:NADP+ oxidoreductase (L-lysine-forming) (EC 1.5.1.16), encoded by 1078018_._5_._peg_._961.
Subsystem: Lysine degradation

- S-Adenosyl-L-methionine + Apigenin ⇌ S-Adenosyl-homocysteine + H+ + Acacetin in the cytosol. S-Adenosyl-L-methionine:5,7,4'-trihydroxyflavone 4'-O-methyltransferase (EC 2.1.1.75), encoded by 1078018_._5_._peg_._1851.
Subsystem: Flavone and flavonol biosynthesis

- Isopentenyldiphosphate + Farnesyldiphosphate → PPi + H+ + trans,trans,cis-Geranylgeranyl diphosphate in the cytosol. Farnesyl diphosphate:Isopentenyl diphosphate farnesyl cistransferase (EC 2.5.1.-), encoded by 1078018_._5_._peg_._2103.
Subsystem: rubber biosynthesis

- H2O + NADP + Nitrite ⇌ NADPH + H+ + Nitrate in the cytosol. nitrite:NADP+ oxidoreductase (EC 1.7.1.2, 1.7.1.3), encoded by 1078018_._5_._peg_._1380.
Subsystem: Nitrogen metabolism

- DMAPP + Leachianone G ⇌ PPi + H+ + Sophoraflavanone G in the cytosol. dimethylallyl-diphosphate:leachianone-G 2''-dimethylallyltransferase (EC 2.5.1.71), encoded by 1078018_._5_._peg_._454.
Subsystem: sophoraflavanone G biosynthesis

- Phosphoenolpyruvate + Glycerone ⇌ Pyruvate + Glycerone-phosphate in the cytosol. Phosphoenolpyruvate:glycerone phosphotransferase (EC 2.7.1.121), encoded by 1078018_._5_._peg_._1328 or 1078018_._5_._peg_._1328 or 1078018_._5_._peg_._1329 or 1078018_._5_._peg_._1330.
Subsystem: glycerol degradation V

- NAD + 6-Phospho-D-gluconate ⇌ NADH + CO2 + D-Ribulose5-phosphate in the cytosol. rxn11040 (EC 1.1.1.343, 1.1.1.44), encoded by 1078018_._5_._peg_._1391.
Subsystem: heterolactic fermentation

- ADP [cytosol] + Phosphate [cytosol] + 4 H+ [extracellular] ⇌ H2O [cytosol] + ATP [cytosol] + 3 H+ [cytosol]. F(1)-ATPase (EC 3.6.3.14, 7.1.2.2), encoded by 1078018_._5_._peg_._2705 and 1078018_._5_._peg_._2706 and 1078018_._5_._peg_._2707 and 1078018_._5_._peg_._2708 and 1078018_._5_._peg_._2709.
Subsystem: ATP biosynthesis

- L-Alanine ⇌ D-Alanine in the cytosol. alanine racemase (EC 5.1.1.1), encoded by 1078018_._5_._peg_._1699 or 1078018_._5_._peg_._2159.
- ATP + 2 D-Alanine → ADP + Phosphate + H+ + Ala-Ala in the cytosol. D-AlanineD-Alanine ligase (ADP-forming) (EC 6.3.2.4), no gene assigned.
Subsystem: D-Alanine metabolism

- CTP + KDO → PPi + H+ + CMP-KDO in the cytosol. CTP:3-deoxy-D-manno-octulosonate cytidylyltransferase (EC 2.7.7.38), encoded by 1078018_._5_._peg_._2102.
Subsystem: Lipopolysaccharide biosynthesis

- D-Lactate + Ubiquinone-8 → Pyruvate + Ubiquinol-8 in the cytosol. D-lactate dehydrogenase (EC 1.1.-.-, 1.1.2.4, 1.1.5.-), encoded by 1078018_._5_._peg_._1801 or 1078018_._5_._peg_._546.
Subsystem: superpathway of methylglyoxal degradation

- NADH + H+ + Ubiquinone-8 → NAD + Ubiquinol-8 in the cytosol. dihydronicotinamide adenine dinucleotide-coenzyme Q reductase (EC 1.6.5.2, 1.6.5.3, 1.6.5.9), encoded by 1078018_._5_._peg_._2518.
Subsystem: aerobic respiration I (cytochrome c)

- H2O + 2'-Hydroxybiphenyl-2-sulfinate ⇌ Sulfite + 2-Biphenylol in the cytosol. 2'-hydroxybiphenyl-2-sulfinate sulfohydrolase (EC 3.13.1.3), encoded by 1078018_._5_._peg_._1537 or 1078018_._5_._peg_._1538 or 1078018_._5_._peg_._896.
Subsystem: dibenzothiophene desulfurization

- H2O + 3-Ketolactose ⇌ beta-D-Glucose + 3-Keto-beta-D-galactose in the cytosol. 3-Ketolactose galactohydrolase (EC 3.2.1.23), encoded by 1078018_._5_._peg_._657.
Subsystem: lactose degradation II

- Violaxanthin ⇌ Neoxanthin in the cytosol. violaxanthin-neoxanthin isomerase (epoxide-opening) (EC 5.3.99.9), encoded by 1078018_._5_._peg_._1213 or 1078018_._5_._peg_._1888.
- 9'-cis-Neoxanthin ⇌ 9-cis-Violaxanthin in the cytosol. violaxanthin-neoxanthin isomerase (epoxide-opening) (EC 5.3.99.9), encoded by 1078018_._5_._peg_._1213 or 1078018_._5_._peg_._1888.
Subsystem: Carotenoid biosynthesis

- (Z)-Phenylacetaldehyde oxime ⇌ H2O + Benzyl cyanide in the cytosol. (Z)-phenylacetaldehyde-oxime hydro-lyase (EC 4.99.1.7), encoded by 1078018_._5_._peg_._1699.
Subsystem: Cyanoamino acid metabolism

- Isopentenyldiphosphate + Geranylgeranyl diphosphate → PPi + H+ + pendp in the cytosol. geranylgeranyl-diphosphate:isopentenyl-diphosphate transtransferase (EC 2.5.1.81), encoded by (1078018_._5_._peg_._2643 or 1078018_._5_._peg_._746) or 1078018_._5_._peg_._747.
Subsystem: ophiobolin F biosynthesis

- NADH + H+ + Chloral hydrate ⇌ H2O + NAD + Trichloroethanol in the cytosol. Trichloroethanol:NAD+ oxidoreductase (EC 1.1.1.1), encoded by 1078018_._5_._peg_._1676 or 1078018_._5_._peg_._893.
Subsystem: Metabolism of xenobiotics by cytochrome P450

- CMP-N-acetylneuraminate + GM3 ⇌ CMP + H+ + GD3 in the cytosol. CMP-N-acetylneuraminate:alpha-N-acetylneuraminyl-2,3-beta-D-galactoside alpha-2,8-N-acetylneuraminyltransferase (EC 2.4.99.8), encoded by 1078018_._5_._peg_._475.
- H2O + GM1 ⇌ Galactose + GM2 in the cytosol. D-Galactosyl-N-acetyl-D-galactosaminyl-(N-acetylneuraminyl)-D- galactosyl-D-glucosylceramide galactohydrolase (EC 3.2.1.23), encoded by 1078018_._5_._peg_._657.
Subsystem: Glycosphingolipid biosynthesis - ganglio series

- H+ + 4-Carboxymuconolactone → CO2 + 3-oxoadipate-enol-lactone in the cytosol. 4-Carboxymuconolactone carboxy-lyase (EC 4.1.1.44), encoded by 1078018_._5_._peg_._322 or 1078018_._5_._peg_._323.
- H2O + NAD + CO2 + Quinol → NADH + O2 + 2 H+ + 4-Hydroxybenzoate in the cytosol. 4-hydroxybenzoate,NADH:oxygen oxidoreductase (1-hydroxylating, decarboxylating) (EC 1.14.13.64), no gene assigned.
Subsystem: Benzoate degradation

- ATP + CoA + ocdca → PPi + AMP + H+ + strcoa in the cytosol. acyl-coenzyme A ligase (EC 6.2.1.3), encoded by 1078018_._5_._peg_._102.
- ATP + CoA + Myristic acid → PPi + AMP + H+ + Myristoyl-CoA in the cytosol. acyl-coenzyme A ligase (EC 6.2.1.3), encoded by 1078018_._5_._peg_._102.
Subsystem: long-chain fatty acid activation

- Mandelonitrile + Vicianose ⇌ H2O + (R)-Vicianin in the cytosol. rxn02604 (EC 3.2.1.119), encoded by 1078018_._5_._peg_._1552 or 1078018_._5_._peg_._1574 or 1078018_._5_._peg_._2251.
Subsystem: vicianin bioactivation

- NADPH + H+ + N2-Acetyl-L-aminoadipyl-delta-phosphate → NADP + Phosphate + N2-Acetyl-L-aminoadipate semialdehyde in the cytosol. rxn04658 (EC 1.2.1.-), encoded by 1078018_._5_._peg_._3.
Subsystem: L-lysine biosynthesis V

- NAD + CoA + 2-Oxoglutarate ⇌ NADH + CO2 + Succinyl-CoA in the cytosol. 2-Oxoglutarate dehydrogenase complex (EC 1.2.1.M9, 1.2.4.2, 1.8.1.4), encoded by 1078018_._5_._peg_._1939.
Subsystem: superpathway of cytosolic glycolysis (plants), pyruvate dehydrogenase and TCA cycle

- PRPP + 5-FU ⇌ PPi + 5-Fluorouridine monophosphate in the cytosol. 5-fluorouridine monophosphate:diphosphate phospho-alpha-D-ribosyl-transferase (EC 2.4.2.10), encoded by 1078018_._5_._peg_._2481.
- H2O + H+ + 5'-Deoxy-5-fluorocytidine ⇌ NH3 + Doxifluridine in the cytosol. 5'-deoxy-5-fluorocytidine aminohydrolase (EC 3.5.4.5), encoded by 1078018_._5_._peg_._472.
Subsystem: Drug metabolism - other enzymes

- H2O + Acrylamide → NH3 + Acrylate in the cytosol. AMID5 (EC 3.5.1.4), encoded by 1078018_._5_._peg_._1001.
Subsystem: Styrene degradation

- CO2 + 2-Oxobutyrate ⇌ H+ + Methyloxaloacetate in the cytosol. methyloxaloacetate carboxy-lyase (2-oxobutanoate-forming) (EC 4.1.1.3), encoded by 1078018_._5_._peg_._1936.
Subsystem: C5-Branched dibasic acid metabolism

- O2 + 2 p-hydroxyphenylpyruvate ⇌ 2 CO2 + 2 4-Hydroxyphenylacetate in the cytosol. 4-Hydroxyphenylpyruvate:oxygen oxidoreductase (decarboxylating) (EC 1.2.3.13), encoded by 1078018_._5_._peg_._1896 or 1078018_._5_._peg_._2689.
- NAD + 3,4-Dihydroxyphenylethyleneglycol ⇌ NADH + H+ + 3,4-Dihydroxymandelaldehyde in the cytosol. 3,4-Dihydroxyphenylethyleneglycol:NAD+ oxidoreductase (EC 1.1.1.1), encoded by 1078018_._5_._peg_._1676 or 1078018_._5_._peg_._893.
Subsystem: Tyrosine metabolism

- ATP + Sedoheptulose7-phosphate ⇌ ADP + H+ + Sedoheptulose 1,7-bisphosphate in the cytosol. ATP:Sedoheptulose 7-phosphate 1-phosphotransferase (EC 2.7.1.11), encoded by 1078018_._5_._peg_._357 or 1078018_._5_._peg_._314.
Subsystem: sedoheptulose bisphosphate bypass

- NADP + D-glucose-6-phosphate ⇌ NADPH + H+ + 6-phospho-D-glucono-1-5-lactone in the cytosol. D-glucose-6-phosphate:NADP+ 1-oxidoreductase (EC 1.1.1.363, 1.1.1.49), encoded by 1078018_._5_._peg_._1679.
Subsystem: pentose phosphate pathway (oxidative branch) I

- 3 S-Adenosyl-L-methionine ⇌ 4 H+ + 3 5-Methylthioadenosine + Nicotianamine in the cytosol. S-adenosyl-L-methionine:S-adenosyl-L-methionine 3-amino-3-carboxypropyltransferase (EC 2.5.1.43), encoded by 1078018_._5_._peg_._1971.
Subsystem: 2'-deoxymugineic acid phytosiderophore biosynthesis

- D-Arabinonate ⇌ H2O + 2-Dehydro-3-deoxy-D-xylonate in the cytosol. D-Arabinonate hydro-lyase (EC 4.2.1.5), encoded by 1078018_._5_._peg_._1325.
Subsystem: superpathway of pentose and pentitol degradation

- 1-4-Dihydroxy-2-naphthoate + Farnesylfarnesylgeraniol → CO2 + PPi + 2-Demethylmenaquinol 8 in the cytosol. 1,4-dihydroxy-2-naphthoate octaprenyltransferase (EC 2.5.1.74), no gene assigned.
- S-Adenosyl-L-methionine + 2-Demethylmenaquinol 8 → S-Adenosyl-homocysteine + H+ + Menaquinol 8 in the cytosol. S-adenosylmethione:2-demthylmenaquinole methyltransferase (menaquinone 8) (EC 2.1.1.163), no gene assigned.
Subsystem: superpathway of chorismate metabolism

- NAD + CoA + 4MOP → NADH + CO2 + Isovaleryl-CoA in the cytosol. 4-methyl-2-oxopentanoate:NAD+ oxidoreductase (CoA-mehtylpropanoylating) (EC 1.2.1.25), no gene assigned.
Subsystem: L-leucine degradation I

- S-Adenosyl-homocysteine + H+ + BET → S-Adenosyl-L-methionine + Dimethylglycine in the cytosol. S-adenosyl-L-methionine:N,N-dimethylglycine N-methyltransferase (EC 2.1.1.-, 2.1.1.157, 2.1.1.161), no gene assigned.
- S-Adenosyl-homocysteine + H+ + Dimethylglycine → S-Adenosyl-L-methionine + Sarcosine in the cytosol. S-adenosyl-L-methionine:sarcosine N-methyltransferase (EC 2.1.1.-, 2.1.1.156, 2.1.1.157), no gene assigned.
Subsystem: glycine betaine biosynthesis IV (from glycine)

- NAD + CoA + 3MOP → NADH + CO2 + 2-Methylbutyryl-CoA in the cytosol. (S)-3-methyl-2-oxopentanoate:NAD+ 2-oxidoreductase (CoA-methylbutanoylating) (EC 1.2.1.-, 1.2.1.25), no gene assigned.
Subsystem: L-isoleucine degradation I

- UDP-N-acetyl-D-mannosamine + Undecaprenyl diphospho N-acetyl-glucosamine → UDP + N-Acetyl-beta-D-mannosaminyl-1,4-N-acetyl-D- glucosaminyldiphosphoundecaprenol in the cytosol. UDP-N-acetyl-D-mannosamine:N-acetyl-beta-D-glucosaminyldiphosphoundecaprenol beta-1,4-N-acetylmannosaminyltransferase (EC 2.4.1.187), no gene assigned.
Subsystem: poly(ribitol phosphate) wall teichoic acid biosynthesis I (B. subtilis)

- UDP-N-acetylglucosamine + Undecaprenylphosphate → UMP + Undecaprenyl diphospho N-acetyl-glucosamine in the cytosol. UDP-N-acetyl-D-glucosamine:undecaprenyl-phosphate N-acetyl-D-glucosamine phosphotransferase (EC 2.7.8.33), no gene assigned.
Subsystem: enterobacterial common antigen biosynthesis